Lipopolysaccharide biosynthesis in Serratia marcescens LCT SM213
Subsystem of AGORA2 Serratia marcescens LCT SM213, a genome-scale metabolic model of Serratia marcescens LCT SM213, version 2.01. It holds 30 reactions and 22 genes.

1. 3-deoxy-D-manno-octulosonic-acid 8-phosphate synthease, reversible (KDOPSr), EC 2.5.1.55
   D-Arabinose 5-phosphate + Water + Phosphoenolpyruvate ⇌ 3-Deoxy-D-manno-octulosonate 8-phosphate + hydrogenphosphate  (cytosol)
   Genes: UUS_RS0108485

2. 3-deoxy-manno-octulosonate-8-phosphatase (KDOPP), EC 3.1.3.45
   Water + 3-Deoxy-D-manno-octulosonate 8-phosphate → 3-Deoxy-D-manno-2-octulosonate + hydrogenphosphate  (cytosol)
   Genes: UUS_RS0121900

3. 3-deoxy-manno-octulosonate cytidylyltransferase (KDOCT2), EC 2.7.7.38
   CTP + 3-Deoxy-D-manno-2-octulosonate → CMP-3-deoxy-D-manno-octulosonate + Diphosphate  (cytosol)
   Genes: UUS_RS0109805

4. 3-deoxy-D-manno-octulosonic acid transferase (CDOSKT), EC 2.4.99.13
   CMP-3-deoxy-D-manno-octulosonate + KDO-lipid IV(A) ⇌ CMP + proton + KDO(2)-lipid IV(A)  (cytosol)

5. Endotoxin Synthesis (lauroyl transferase) (EDTXS1), EC 2.3.1.-
   Dodecanoyl-ACP (n-C12:0ACP) + KDO(2)-lipid IV(A) → acyl carrier protein + KDO(2)-lipid IV(A) with laurate  (cytosol)
   Genes: UUS_RS0122230 or UUS_RS0109140 or UUS_RS24650 or UUS_RS0104605 or UUS_RS0103165

6. Endotoxin Synthesis (myristoyl transferase) (EDTXS2), EC 2.3.1.-
   KDO(2)-lipid IV(A) with laurate + Myristoyl-ACP (n-C14:0ACP) → acyl carrier protein + KDO(2)-lipid (A)  (cytosol)

7. heptosyltransferase I (LPS core synthesis) (HEPT1), EC 2.4.1.-
   ADP-L-glycero-D-manno-heptose + KDO(2)-lipid (A) → ADP + proton + heptosyl-kdo2-lipidA  (cytosol)
   Genes: UUS_RS0118550

8. heptosyltransferase II (LPS core synthesis) (HEPT2), EC 2.4.1.-
   ADP-L-glycero-D-manno-heptose + heptosyl-kdo2-lipidA → ADP + proton + heptosyl-heptosyl-kdo2-lipidA  (cytosol)
   Genes: UUS_RS0118510 or UUS_RS0118555 or UUS_RS0118535

9. LPS heptose kinase I (LPS core synthesis) (HEPK1), EC 2.7.1.166
   ATP + heptosyl-heptosyl-kdo2-lipidA → ADP + proton + phospho-heptosyl-heptosyl-kdo2-lipidA  (cytosol)

10. heptosyltransferase III (LPS core synthesis) (HEPT3), EC 2.4.1.-
   ADP-L-glycero-D-manno-heptose + phospho-heptosyl-heptosyl-kdo2-lipidA → ADP + proton + heptosyl-phospho-heptosyl-heptosyl-kdo2-lipidA  (cytosol)
   Genes: UUS_RS0118525

11. LPS heptose kinase II (LPS core synthesis) (HEPK2), EC 2.7.1.167
   ATP + heptosyl-phospho-heptosyl-heptosyl-kdo2-lipidA → ADP + proton + phospho-heptosyl-phospho-heptosyl-heptosyl-kdo2-lipidA  (cytosol)

12. 3-deoxy-D-manno-octulosonic acid transferase III (LPS core biosynthesis) (MOAT3C), EC 2.4.99.12
   CMP-3-deoxy-D-manno-octulosonate + phospho-heptosyl-phospho-heptosyl-heptosyl-kdo2-lipidA → CMP + proton + kdo-phospho-heptosyl-phospho-heptosyl-heptosyl-kdo2-lipidA  (cytosol)
   Genes: UUS_RS0118545

13. rhamnosyltransferase I (LPS core biosynthesis) (RHAT1), EC 2.4.1.-
   dTDP-L-rhamnose + kdo-phospho-heptosyl-phospho-heptosyl-heptosyl-kdo2-lipidA → dTDP + proton + inner core oligosaccharide lipid A (E coli)  (cytosol)

14. glucosyltransferase I (LPS core synthesis) (GLCTR1), EC 2.4.1.-
   inner core oligosaccharide lipid A (E coli) + UDPglucose → glucosyl-inner core oligosaccharide lipid A + proton + UDP  (cytosol)
   Genes: UUS_RS0118520

15. galactosyltransferase I (LPS core synthesis) (GALT1), EC 2.4.1.-
   glucosyl-inner core oligosaccharide lipid A + UDPglucose → galactosyl-glucosyl-inner core oligosaccharide lipid A + proton + UDP  (cytosol)

16. glucosyltransferase II (LPS core synthesis) (GLCTR2), EC 2.4.1.-
   galactosyl-glucosyl-inner core oligosaccharide lipid A + UDPglucose → glucosyl-galactosyl-glucosyl-inner core oligosaccharide lipid A + proton + UDP  (cytosol)

17. glucosyltransferase III (LPS core synthesis) (GLCTR3), EC 2.4.1.-
   glucosyl-galactosyl-glucosyl-inner core oligosaccharide lipid A + UDPglucose → glucosyl-glucosyl-galactosyl-glucosyl-inner core oligosaccharide lipid A + proton + UDP  (cytosol)

18. heptosyltransferase IV (LPS core synthesis) (HEPT4), EC 2.4.1.56
   ADP-L-glycero-D-manno-heptose + glucosyl-glucosyl-galactosyl-glucosyl-inner core oligosaccharide lipid A → ADP + core oligosaccharide lipid A + proton  (cytosol)

19. 3-deoxy-D-manno-octulosonic acid transferase (MOAT), EC 2.4.99.12
   CMP-3-deoxy-D-manno-octulosonate + 2,3,23-Tetrakis(beta-hydroxymyristoyl)-D-glucosaminyl-1,6-beta-D-glucosamine 1,4-bisphosphate → CMP + proton + KDO-lipid IV(A)  (cytosol)

20. sedoheptulose 7-phosphate isomerase (reversible) (S7PIr), EC 5.3.1.-
   Sedoheptulose 7-phosphate ⇌ D-Glycero-D-manno-heptose 7-phosphate  (cytosol)

21. D-glycero-D-manno-heptose 7-phosphate kinase (GMHEPK), EC 2.7.1.167, 2.7.7.70
   ATP + D-Glycero-D-manno-heptose 7-phosphate → ADP + D-Glycero-D-manno-heptose 1,7-bisphosphate + proton  (cytosol)

22. D-glycero-D-manno-heptose 1,7-bisphosphate phosphatase (GMHEPPA), EC 3.1.3.82, 3.1.3.83
   D-Glycero-D-manno-heptose 1,7-bisphosphate + Water → D-Glycero-D-manno-heptose 1-phosphate + hydrogenphosphate  (cytosol)
   Genes: UUS_RS0119690

23. D-glycero-D-manno-hepose 1-phosphate adenyltransferase (GMHEPAT), EC 2.7.1.167, 2.7.7.70
   ATP + D-Glycero-D-manno-heptose 1-phosphate + proton → ADP-D-glycero-D-manno-heptose + Diphosphate  (cytosol)

24. ADP-D-glycero-D-manno-heptose epimerase (AGMHE), EC 5.1.3.20
   ADP-D-glycero-D-manno-heptose → ADP-L-glycero-D-manno-heptose  (cytosol)
   Genes: UUS_RS0118560

25. dTDP-4-dehydrorhamnose reductase, reversible (TDPDRRr), EC 1.1.1.133
   dTDP-4-dehydro-6-deoxy-L-mannose(2-) + proton + Nicotinamide adenine dinucleotide phosphate - reduced ⇌ dTDP-L-rhamnose + Nicotinamide adenine dinucleotide phosphate  (cytosol)

26. UDP-3-O-acetylglucosamine deacetylase (UHGADA), EC 3.5.1.108
   Water + UDP-3-O-(3-hydroxytetradecanoyl)-N-acetylglucosamine → Acetate + UDP-3-O-(3-hydroxytetradecanoyl)-D-glucosamine  (cytosol)
   Genes: UUS_RS0114590

27. UDP-3-O-(3-hydroxymyristoyl)glucosamine acyltransferase (U23GAAT), EC 2.3.1.191
   (R)-3-Hydroxytetradecanoyl-[acyl-carrier protein] + UDP-3-O-(3-hydroxytetradecanoyl)-D-glucosamine → acyl carrier protein + proton + UDP-2,3-bis(3-hydroxytetradecanoyl)glucosamine  (cytosol)
   Genes: UUS_RS0119820

28. Lipid A disaccaride synthase (LPADSS), EC 2.4.1.182
   2,3-Bis(3-hydroxytetradecanoyl)-beta-D-glucosaminyl 1-phosphate + UDP-2,3-bis(3-hydroxytetradecanoyl)glucosamine → proton + Lipid A Disaccharide + UDP  (cytosol)
   Genes: UUS_RS0119805

29. Tetraacyldisaccharide 4kinase (TDSK), EC 2.7.1.130
   ATP + Lipid A Disaccharide → ADP + proton + 2,3,23-Tetrakis(beta-hydroxymyristoyl)-D-glucosaminyl-1,6-beta-D-glucosamine 1,4-bisphosphate  (cytosol)
   Genes: UUS_RS0109835

30. UDP-sugar hydrolase (USHD), EC 3.6.1.45
   Water + UDP-2,3-bis(3-hydroxytetradecanoyl)glucosamine → 2 proton + 2,3-Bis(3-hydroxytetradecanoyl)-beta-D-glucosaminyl 1-phosphate + UMP  (cytosol)
   Genes: UUS_RS0112745

Genes: UUS_RS0118560, UUS_RS0122230, UUS_RS0109140, UUS_RS24650, UUS_RS0104605, UUS_RS0103165, UUS_RS0118520, UUS_RS0119690, UUS_RS0118550, UUS_RS0118510, UUS_RS0118555, UUS_RS0118535, UUS_RS0118525, UUS_RS0109805, UUS_RS0121900, UUS_RS0108485, UUS_RS0119805, UUS_RS0118545, UUS_RS0109835, UUS_RS0119820, UUS_RS0114590, UUS_RS0112745